Unassigned in Staphylococcus aureus subsp aureus CIG1242
Subsystem of AGORA2 Staphylococcus aureus subsp aureus CIG1242, a genome-scale metabolic model of Staphylococcus aureus subsp aureus CIG1242, version 2.01. It holds 5 reactions and 4 genes.

reaction | equation | compartment | EC | gene rule | PMID
r0318i: Propanoate:CoA ligase (AMP-forming) irreversible | ATP + proton + Propionate => Propinol adenylate + Diphosphate | cytosol | - | DH55_RS13395 | -
r0220: Propinol Adenylate:Coa Ligase (AMP-Forming) Ec:6.2.1.17 Ec:6.2.1.1 | Propinol adenylate + Coenzyme A <=> AMP + proton + Propanoyl-CoA | cytosol | 6.2.1.17 | DH55_RS13395 | -
r0339: ATP:(R)-Glycerate 3-Phosphotransferase Ec:2.7.1.31 | ATP + D-glycerate => 3-Phospho-D-glycerate + ADP + proton | cytosol | 2.7.1.31 | DH55_RS17685 or DH55_RS07740 | -
r0422: Isocitrate:NADP+ Oxidoreductase (Decarboxylating) Ec:1.1.1.42 | Isocitrate + Nicotinamide adenine dinucleotide phosphate <=> oxalatosuccinate(3-) + proton + Nicotinamide adenine dinucleotide phosphate - reduced | cytosol | 1.1.1.42 | DH55_RS13180 | -
r0082: Oxalosuccinate:NADP+ Oxidoreductase (Decarboxylating) Ec:1.1.1.42 | oxalatosuccinate(3-) + proton => 2-Oxoglutarate + Carbon dioxide | cytosol | 1.1.1.42 | DH55_RS13180 | -